Cholesterol biosynthesis 1 (Bloch pathway) in Homo sapiens
Subsystem of blankName (saracardoso/Metabolic_Models), a genome-scale metabolic model of Homo sapiens. It holds 27 reactions and 21 genes.

- 2 H+ + HMG-CoA + 2 NADPH => (R)-mevalonate + CoA + 2 NADP+ in the cytosol. MAR01440 (EC 1.1.1.34), encoded by HMGCR. PMID 10698924, 11108725, 12454262, 3745272, 3883347. KEGG R02082; MetaNetX MNXR100659, MNXR107304.
- (R)-mevalonate + ATP => (R)-5-phosphomevalonate + ADP + H+ in the cytosol. MAR01445 (EC 2.7.1.36), encoded by MVK. PMID 1377680, 14730012, 11108725, 11111075, 12121718, 14730012, 17180682, 7904598. Rhea 17066, 17065; KEGG R02245; MetaNetX MNXR101495, MNXR124220.
- (R)-5-diphosphomevalonate + ADP <=> (R)-5-phosphomevalonate + ATP in the cytosol. MAR01448 (EC 2.7.4.2), encoded by PMVK. PMID 16519518, 14729858, 10191291, 11108725, 12121718, 14729858, 17180682, 8663599. Rhea 16344, 16341; KEGG R03245; MetaNetX MNXR103043, MNXR124726.
- isopentenyl-pPP => dimethylallyl-PP in the cytosol. MAR01454 (EC 5.3.3.2), encoded by IDI1 or IDI2. PMID 8806705, 11108725, 12121718, 17180682, 8806705. KEGG R01123; MetaNetX MNXR100796.
- PPi + presqualene-PP <=> 2 farnesyl-PP in the cytosol. MAR01465 (EC 2.5.1.21), encoded by FDFT1. PMID 10896663, 11108725, 1527001, 17180682, 7864626, 8509416. KEGG R00702; MetaNetX MNXR103264.
- H+ + NADPH + presqualene-PP => NADP+ + PPi + squalene in the cytosol. MAR01467 (EC 2.5.1.21), encoded by FDFT1. PMID 10896663, 10449533, 1527001, 7864626, 8509416. KEGG R02872; MetaNetX MNXR104539.
- H+ + NADPH + O2 + squalene => H2O + NADP+ + squalene 2,3-oxide in the cytosol. MAR01470 (EC 1.14.13.132), encoded by SQLE. PMID 10666321, 10484604, 10666321, 11108725, 7946524, 8993542. KEGG R02874; MetaNetX MNXR104447.
- squalene 2,3-oxide => lanosterol in the cytosol. MAR01473 (EC 5.4.99.7), encoded by LSS. PMID 8593458, 5918048, 10484604, 11108725, 7639730, 7946524, 8993542. KEGG R03199; MetaNetX MNXR101117, MNXR124219.
- H+ + lanosterol + NADPH + O2 => 4,4-dimethyl-14alpha-hydroxymethyl-5alpha-cholesta-8,24-dien-3beta-ol + H2O + NADP+ in the cytosol. MAR01477 (EC 1.14.13.70), encoded by CYP51A1. Closed in the default model.
- 4,4-dimethyl-14alpha-hydroxymethyl-5alpha-cholesta-8,24-dien-3beta-ol + H+ + NADPH + O2 => 4,4-dimethyl-14alpha-formyl-5alpha-cholesta-8,24-dien-3beta-ol + 2 H2O + NADP+ in the cytosol. MAR01478 (EC 1.14.13.70), encoded by CYP51A1. Closed in the default model.
- 4,4-dimethyl-14alpha-formyl-5alpha-cholesta-8,24-dien-3beta-ol + NADPH + O2 => 4,4-dimethyl-5alpha-cholesta-8,14,24-trien-3beta-ol + formate + H2O + NADP+ in the cytosol. MAR01479 (EC 1.14.13.70), encoded by CYP51A1. PMID 11111101. KEGG R05640. Closed in the default model.
- 4,4-dimethyl-5alpha-cholesta-8,14,24-trien-3beta-ol + H+ + NADPH => 14-demethyllanosterol + NADP+ in the cytosol. MAR01484 (EC 1.3.1.70), encoded by LBR or TM7SF2. PMID 16784888, 11969204, 7946524. KEGG R05639; MetaNetX MNXR109728, MNXR124241.
- 14-demethyllanosterol + H+ + NADPH + O2 => 4alpha-hydroxymethyl-4beta-methyl-5alpha-cholesta-8,24-dien-3beta-ol + H2O + NADP+ in the cytosol. MAR01490 (EC 1.14.13.72), encoded by MSMO1 or FAXDC2. KEGG R07509.
- 4alpha-hydroxymethyl-4beta-methyl-5alpha-cholesta-8,24-dien-3beta-ol + H+ + NADPH + O2 => 4alpha-formyl-4beta-methyl-5alpha-cholesta-8,24-dien-3beta-ol + 2 H2O + NADP+ in the cytosol. MAR01493 (EC 1.14.13.72), encoded by MSMO1 or FAXDC2.
- 4alpha-formyl-4beta-methyl-5alpha-cholesta-8,24-dien-3beta-ol + H+ + NADPH + O2 => 4alpha-carboxy-4beta-methyl-5alpha-cholesta-8,24-dien-3beta-ol + H2O + NADP+ in the cytosol. MAR01494 (EC 1.14.13.72), encoded by MSMO1 or FAXDC2.
- 4alpha-carboxy-4beta-methyl-5alpha-cholesta-8,24-dien-3beta-ol + NADP+ => 3-keto-4-methylzymosterol + CO2 + H+ + NADPH in the cytosol. MAR01495 (EC 1.1.1.170), encoded by NSDHL or MAGEA2B or MAGEA2. PMID 10369263, 11969204, 12837764, 14506130, 7946524. KEGG R07494; MetaNetX MNXR111122.
- 3-keto-4-methylzymosterol + 3 H+ + NADP+ <=> 4alpha-methylzymosterol + NADPH in the cytosol. MAR01500 (EC 1.1.1.270), encoded by HSD17B7. PMID 11969204, 10544267, 12732193, 12829805. KEGG R07495; MetaNetX MNXR111123, MNXR124772.
- 4alpha-methylzymosterol + H+ + NADPH + O2 => 4alpha-hydroxymethyl-5alpha-cholesta-8,24-dien-3beta-ol + H2O + NADP+ in the cytosol. MAR01502 (EC 1.14.13.72), encoded by MSMO1 or FAXDC2.
- 4alpha-hydroxymethyl-5alpha-cholesta-8,24-dien-3beta-ol + H+ + NADPH + O2 => 4alpha-formyl-5alpha-cholesta-8,24-dien-3beta-ol + 2 H2O + NADP+ in the cytosol. MAR01503 (EC 1.14.13.72), encoded by MSMO1 or FAXDC2.
- 4alpha-formyl-5alpha-cholesta-8,24-dien-3beta-ol + H+ + NADPH + O2 => 4alpha-carboxy-5alpha-cholesta-8,24-dien-3beta-ol + H2O + NADP+ in the cytosol. MAR01504 (EC 1.14.13.72), encoded by MSMO1 or FAXDC2.
- 4alpha-carboxy-5alpha-cholesta-8,24-dien-3beta-ol + NADP+ => 5alpha-cholesta-8,24-dien-3-one + CO2 + H+ + NADPH in the cytosol. MAR01505 (EC 1.1.1.170), encoded by NSDHL. PMID 14506130. MetaNetX MNXR124242.
- 5alpha-cholesta-8,24-dien-3-one + H+ + NADPH => NADP+ + zymosterol in the cytosol. MAR01509 (EC 1.1.1.270), encoded by HSD17B7. PMID 11969204. MetaNetX MNXR124771.
- zymosterol => 5alpha-cholesta-7,24-dien-3beta-ol in the cytosol. MAR01512 (EC 5.3.3.5), encoded by EBP. PMID 10391218, 10391219, 12133002, 2422166, 7946524. KEGG R04804; MetaNetX MNXR109128, MNXR96689.
- 5alpha-cholesta-7,24-dien-3beta-ol + H+ + NADPH + O2 => 7-dehydrodesmosterol + 2 H2O + NADP+ in the cytosol. MAR01516 (EC 1.14.21.6), encoded by SC5D. PMID 12189593, 12812989, 11969204. KEGG R04667; MetaNetX MNXR101244, MNXR109034.
- 7-dehydrodesmosterol + H+ + NADPH => desmosterol + NADP+ in the cytosol. MAR01519 (EC 1.3.1.21), encoded by DHCR7. PMID 9465114, 15670717, 9465114, 11111101. KEGG R03724; MetaNetX MNXR124776, MNXR97383.
- desmosterol + H+ + NADPH => cholesterol + NADP+ in the cytosol. MAR01526 (EC 1.3.1.72), encoded by DHCR24. PMID 11519011, 15670717, 7946524, 9465114. KEGG R01457; MetaNetX MNXR107005, MNXR124245.
- 4alpha-carboxy-4beta-methyl-5alpha-cholesta-8,24-dien-3beta-ol + NAD+ => 3-keto-4-methylzymosterol + CO2 + H+ + NADH in the cytosol. MAR01496 (EC 1.1.1.170), encoded by NSDHL. PMID 14506130, 10369263, 11969204, 12837764, 14506130, 7946524. MetaNetX MNXR124238.